blankName (saracardoso/Metabolic_Models): Transport reactions (part 17 of 21)
Organism: Homo sapiens
4034 reactions and 586 genes.

3198. Transport of Hexanoate (N-C6:0), Mitochondrial
   Hexanoate (N-C6:0) [mitochondria] → Hexanoate (N-C6:0) [cytosol] Closed in the default model.

3199. Transport of Hexanoate (N-C6:0), Extracellular
   Hexanoate (N-C6:0) [cytosol] → Hexanoate (N-C6:0) [extracellular] Closed in the default model.

3200. Transport of Hexanoate (N-C6:0), Peroxisome
   Hexanoate (N-C6:0) [peroxisome] → Hexanoate (N-C6:0) [cytosol] Closed in the default model.

3201. Intracellular Transport of Pacald
   phenylacetaldehyde [cytosol] → phenylacetaldehyde [mitochondria] Closed in the default model.

3202. Transport of Homocystine
   L-Homocystine [cytosol] ⇌ L-Homocystine [extracellular]

3203. 3-Methoxytyramine Secretion via Secretory Vesicle (ATP Driven)
   3 3-methoxytyramine [cytosol] + 2 ATP [cytosol] + 2 H2O [cytosol] → 2 ADP [cytosol] + 2 H+ [cytosol] + 2 Pi [cytosol] + 3 3-methoxytyramine [extracellular]
   Evidence: PMID 21749716

3204. Homocysteine Transport, Extracellular
   homocysteine [extracellular] ⇌ homocysteine [cytosol]
   Evidence: PMID 21749716

3205. Proton Diffusion
   H+ [extracellular] → H+ [cytosol]
   Evidence: PMID 21749716 Closed in the default model.

3206. Thiamine Monophosphate Transport (Passive - Red Blood Cell)
   thiamin-P [extracellular] → thiamin-P [cytosol]
   Evidence: PMID 21749716 Closed in the default model.

3207. Core4 (Mucin O-Glycan) Export
   core 4 [Golgi apparatus] → core 4 [extracellular]
   Evidence: PMID 25901891 Closed in the default model.

3208. Core5 (Mucin O-Glycan) Export
   core 5 [Golgi apparatus] → core 5 [extracellular]
   Evidence: PMID 25901891 Closed in the default model.

3209. Core7 (Mucin O-Glycan) Export
   core 7 [Golgi apparatus] → core 7 [extracellular]
   Evidence: PMID 25901891 Closed in the default model.

3210. Core8 (Mucin O-Glycan) Export
   core 8 [Golgi apparatus] → core 8 [extracellular]
   Evidence: PMID 25901891 Closed in the default model.

3211. Dst_Antigen (Mucin O-Glycan) Export
   disialyl-T antigen [Golgi apparatus] → disialyl-T antigen [extracellular]
   Evidence: PMID 25901891 Closed in the default model.

3212. De-Fuc Form of Pa6 (W/O Peptide Linkage) Transport, Lysosome to Extracellular
   de-Fuc form of PA6 (wo peptide linkage) [extracellular] → de-Fuc form of PA6 (wo peptide linkage) [cytosol]
   Evidence: PMID 25901891 Closed in the default model.

3213. Stn_Antigen (Mucin O-Glycan) Export
   sialyl-Tn antigen [Golgi apparatus] → sialyl-Tn antigen [extracellular]
   Evidence: PMID 25901891

3214. Transport of F1Alpha, Lysosomal, EC 6.2.1.2
   F1alpha [extracellular] ⇌ F1alpha [lysosome]

3215. Transport of F1Alpha, Golgi Apparatus
   F1alpha [extracellular] → F1alpha [Golgi apparatus] Closed in the default model.

3216. MAR08259
   F1alpha [Golgi apparatus] → F1alpha [lysosome] Closed in the default model.

3217. Transport of gncore  1, Golgi Apparatus
   glcnac-alpha-1,4-core 1 [Golgi apparatus] → glcnac-alpha-1,4-core 1 [cytosol] Closed in the default model.

3218. Extracellular Transport of gncore  1
   glcnac-alpha-1,4-core 1 [cytosol] → glcnac-alpha-1,4-core 1 [extracellular] Closed in the default model.

3219. Transport of 3-(4-Hydroxyphenyl)Lactate, Mitochondrial
   4-hydroxyphenyllactate [cytosol] + H+ [cytosol] ⇌ H+ [mitochondria] + 4-hydroxyphenyllactate [mitochondria]

3220. Transport of 3-Hydroxy-Isobutyrate, Mitochondrial
   3-hydroxyisobutyrate [mitochondria] → 3-hydroxyisobutyrate [cytosol]

3221. Transport of 3-Hydroxy-2-Methylpropanoate, Diffusion, EC 3.1.1.4
   3-hydroxyisobutyrate [cytosol] ⇌ 3-hydroxyisobutyrate [extracellular]

3222. Transport of 3-Hydroxypropionate, Mitochondrial
   hydracrylate [cytosol] ⇌ hydracrylate [mitochondria]

3223. Transport of N-Acetyl-L-Glutamate, Mitochondrial, EC 6.2.1.2
   N-acetyl-L-glutamate [cytosol] → N-acetyl-L-glutamate [mitochondria] Closed in the default model.

3224. Transport of L-Homoserine, Mitochondrial
   homoserine [mitochondria] → homoserine [cytosol] Closed in the default model.

3225. Transport of Phosphatidyl Glycerol Phosphate, Mitochondrial, EC 6.2.1.2
   PGP-CL pool [mitochondria] → PGP-CL pool [cytosol] Closed in the default model.

3226. Transport of O-Methylhippurate, Extracellular
   O-methylhippurate [cytosol] → O-methylhippurate [extracellular]
   Evidence: PMID 4436409 Closed in the default model.

3227. Transport of Prostaglandin E2, Mitochondrial
   prostaglandin E2 [mitochondria] → prostaglandin E2 [cytosol] Closed in the default model.

3228. Transport of 5Alpha-Cholest-7-En-3Beta-Ol, Endoplasmatic Reticulum
   lathosterol [cytosol] ⇌ lathosterol [endoplasmic reticulum]

3229. Transport of Phosphatidylglycerol, Endoplasmatic Reticulum
   PG-CL pool [mitochondria] ⇌ PG-CL pool [cytosol]

3230. Phosphatidylglycerol Transport, EC 3.1.3.18
   PG-CL pool [extracellular] ⇌ PG-CL pool [cytosol]
   Evidence: PMID 2164460, 6290284

3231. Phosphatidylglycerol Transport by ABCa3
   ATP [cytosol] + H2O [cytosol] + PG-CL pool [cytosol] → ADP [cytosol] + H+ [cytosol] + Pi [cytosol] + PG-CL pool [extracellular]
   Genes: ABCA3 Closed in the default model.

3232. Transport of Phosphorylase-Limit Dextrin
   glycogenin G4G4 [cytosol] → glycogenin G4G4 [extracellular] Closed in the default model.

3233. Transport of 3Alpha, 7Alpha-Dihydroxy-5Beta-Cholestanate, Active Transport
   3alpha,7alpha-dihydroxy-5beta-cholestanate [cytosol] + ATP [cytosol] + H2O [cytosol] → ADP [cytosol] + H+ [cytosol] + Pi [cytosol] + 3alpha,7alpha-dihydroxy-5beta-cholestanate [extracellular]
   Genes: ABCB11 or ABCC3 or ABCC11
   Evidence: PMID 19498215 Closed in the default model.

3234. Transport of 3Alpha, 7Alpha-Dihydroxy-5Beta-Cholestanate, Sodium Symport
   3alpha,7alpha-dihydroxy-5beta-cholestanate [cytosol] + Na+ [cytosol] ⇌ Na+ [extracellular] + 3alpha,7alpha-dihydroxy-5beta-cholestanate [extracellular]
   Genes: SLC10A1
   Evidence: PMID 19498215

3235. Transport of 3Alpha, 7Alpha, 12Alpha-Trihydroxy-5Beta-Cholestanoate, Active Transport
   3alpha,7alpha,12alpha-trihydroxy-5beta-cholestanate [cytosol] + ATP [cytosol] + H2O [cytosol] → ADP [cytosol] + H+ [cytosol] + Pi [cytosol] + 3alpha,7alpha,12alpha-trihydroxy-5beta-cholestanate [extracellular]
   Genes: ABCB11 or ABCC3 or ABCC11
   Evidence: PMID 19498215 Closed in the default model.

3236. Transport of 3Alpha, 7Alpha, 12Alpha-Trihydroxy-5Beta-Cholestanoate, Sodium Symport
   3alpha,7alpha,12alpha-trihydroxy-5beta-cholestanate [cytosol] + Na+ [cytosol] ⇌ Na+ [extracellular] + 3alpha,7alpha,12alpha-trihydroxy-5beta-cholestanate [extracellular]
   Genes: SLC10A1
   Evidence: PMID 19498215

3237. Transport of 5Beta-Cholestane-3Alpha, 7Alpha, 26-Triol, Active Transport
   5beta-cholestane-3alpha,7alpha,26-triol [cytosol] + ATP [cytosol] + H2O [cytosol] → ADP [cytosol] + H+ [cytosol] + Pi [cytosol] + 5beta-cholestane-3alpha,7alpha,26-triol [extracellular]
   Genes: ABCB11 or ABCC3 or ABCC11
   Evidence: PMID 19498215 Closed in the default model.

3238. Transport of 5Beta-Cholestane-3Alpha, 7Alpha, 26-Triol, Sodium Symport
   5beta-cholestane-3alpha,7alpha,26-triol [cytosol] + Na+ [cytosol] ⇌ Na+ [extracellular] + 5beta-cholestane-3alpha,7alpha,26-triol [extracellular]
   Genes: SLC10A1
   Evidence: PMID 19498215

3239. Transport of 7-Ketolithocholate, Active Transport
   ATP [cytosol] + H2O [cytosol] + 7-Ketolithocholate [cytosol] → ADP [cytosol] + H+ [cytosol] + Pi [cytosol] + 7-Ketolithocholate [extracellular]
   Genes: ABCB11 or ABCC3 or ABCC11
   Evidence: PMID 19498215 Closed in the default model.

3240. Transport of 7-Ketolithocholate, Sodium Symport
   Na+ [cytosol] + 7-Ketolithocholate [cytosol] ⇌ Na+ [extracellular] + 7-Ketolithocholate [extracellular]
   Genes: SLC10A1
   Evidence: PMID 19498215

3241. Transport of Glycylleucine by the Apical Pept1 Amino Acid Transporters
   H+ [extracellular] + Glycylleucine [extracellular] → H+ [cytosol] + Glycylleucine [cytosol]
   Genes: SLC15A1
   Evidence: PMID 7858848, 14965252, 14977407, 10330047 Closed in the default model.

3242. Hydrolysis of Glycylleucine
   H2O + Glycylleucine → glycine + leucine  (cytosol)
   Genes: DPEP1 or CNDP2
   Evidence: PMID 4074331, 964683 Closed in the default model.

3243. Transport of Phenylpyruvate via Proton Symport
   H+ [extracellular] + phenylpyruvate [extracellular] ⇌ H+ [cytosol] + phenylpyruvate [cytosol]
   Genes: SLC16A7 or SLC16A3 or SLC16A1
   Evidence: PMID 4418160

3244. Transport of Phenylpyruvate via Proton Symport, Mitochondrial
   H+ [mitochondria] + phenylpyruvate [mitochondria] ⇌ H+ [cytosol] + phenylpyruvate [cytosol]
   Genes: MPC1 and MPC2
   Evidence: PMID 22883228, 25748677

3245. Transport 3-Methoxy-4-Hydroxymandelate, Extracellular
   vanillylmandelate [cytosol] → vanillylmandelate [extracellular]
   Evidence: PMID 15317907

3246. Transport of Glyoxylate, Extracellular
   glyoxalate [cytosol] → glyoxalate [extracellular]
   Evidence: PMID 17055076, 23966945

3247. 2-Methylbutyrylglycine Transport, Mitochondrial
   2-methylbutyrylglycine [mitochondria] → 2-methylbutyrylglycine [cytosol] Closed in the default model.

3248. 3-Methyl-Crotonyl-Glycine Transport, Mitochondrial
   3-methylcrotonoylglycine [mitochondria] → 3-methylcrotonoylglycine [cytosol] Closed in the default model.

3249. Isovalerylglycine Transport, Mitochondrial
   isovalerylglycine [mitochondria] → isovalerylglycine [cytosol]

3250. Transport of N-Acetyl-Tyrosine into Cytosol
   N-Acetyl-Tyrosine [mitochondria] → N-Acetyl-Tyrosine [cytosol]
   Evidence: PMID 7705801, 2507878, 11005799 Closed in the default model.

3251. Secretion of N-Acetyl-Tyrosine
   N-Acetyl-Tyrosine [cytosol] → N-Acetyl-Tyrosine [extracellular]
   Evidence: PMID 7705801, 2507878, 11005799 Closed in the default model.

3252. Transport of Succinylacetone
   Succinylacetone [cytosol] → Succinylacetone [extracellular]

3253. Transport of Acetyl-Vanilalanine
   N-Acetylvanilalanine [mitochondria] → N-Acetylvanilalanine [cytosol] Closed in the default model.

3254. Secretion of Acetyl-Vanilalanine
   N-Acetylvanilalanine [cytosol] → N-Acetylvanilalanine [extracellular] Closed in the default model.

3255. Secretion of Vanil-Lactate
   Vanil-Lactate [cytosol] → Vanil-Lactate [extracellular] Closed in the default model.

3256. Transport of 2-Hydroxy-3-Methyl-Valerate
   2-Hydroxy-3-Methyl-Valerate [cytosol] → 2-Hydroxy-3-Methyl-Valerate [extracellular] Closed in the default model.

3257. Transport of 2-Hydroxy-Isovalerate
   2-Hydroxy-Isovalerate [cytosol] ⇌ 2-Hydroxy-Isovalerate [extracellular]

3258. Transport of 2-Methyl-3-Hydroxy-Butyrate, Mitochondrial
   2-Methyl-3-Hydroxy-Butyrate [mitochondria] → 2-Methyl-3-Hydroxy-Butyrate [cytosol] Closed in the default model.

3259. Transport of 2-Methyl-3-Hydroxy-Butyrate, Extracellular
   2-Methyl-3-Hydroxy-Butyrate [cytosol] → 2-Methyl-3-Hydroxy-Butyrate [extracellular] Closed in the default model.

3260. Transport of 2-Methyl-3-Oxo-Valerate, Mitochondrial
   2-Methyl-3-Oxo-Valerate [mitochondria] → 2-Methyl-3-Oxo-Valerate [cytosol] Closed in the default model.

3261. Transport of 2-Methyl-3-Hydroxy-Valerate
   2-Methyl-3-Hydroxy-Valerate [cytosol] → 2-Methyl-3-Hydroxy-Valerate [extracellular] Closed in the default model.

3262. Transport of 3-Hydroxy-3-Methyl-Glutarate
   3-Hydroxy-3-Methyl-Glutarate [cytosol] → 3-Hydroxy-3-Methyl-Glutarate [extracellular]

3263. Transport of 3-Methyl-Glutaconate, Mitochondrial
   3-Methyl-Glutaconate [mitochondria] → 3-Methyl-Glutaconate [cytosol]

3264. Transport of 3-Methyl-Glutaconate, Extracellular
   3-Methyl-Glutaconate [cytosol] → 3-Methyl-Glutaconate [extracellular]

3265. Transport of 3-Methyl-Glutarate
   3-Methyl-Glutarate [cytosol] → 3-Methyl-Glutarate [extracellular] Closed in the default model.

3266. Transport of Propionyl-Glycine, Mitochondrial
   Propionyl-Glycine [mitochondria] → Propionyl-Glycine [cytosol] Closed in the default model.

3267. Transport of Propionyl-Glycine, Extracellular
   Propionyl-Glycine [cytosol] → Propionyl-Glycine [extracellular] Closed in the default model.

3268. Transport of Mevalonate-Lactone
   Mevalonate-Lactone [cytosol] → Mevalonate-Lactone [extracellular]
   Evidence: PMID 11522061 Closed in the default model.

3269. Transport of Tiglylglycine, Mitochondrial
   Tiglyl Glycine [mitochondria] → Tiglyl Glycine [cytosol] Closed in the default model.

3270. Transport of Tiglylglycine, Extracellular
   Tiglyl Glycine [cytosol] → Tiglyl Glycine [extracellular] Closed in the default model.

3271. Transport of 3-Hydroxy-Glutarate, Mitochondrial
   3-Hydroxy-Glutarate [mitochondria] → 3-Hydroxy-Glutarate [cytosol]
   Evidence: PMID 16573641, 18348873, 16111821

3272. Transport of 3-Hydroxy-Glutarate, Extracellular
   3-Hydroxy-Glutarate [cytosol] → 3-Hydroxy-Glutarate [extracellular]
   Evidence: PMID 16573641, 18348873, 16111821

3273. Transport of Glutaconate, Mitochondrial
   Glutaconate [mitochondria] → Glutaconate [cytosol]
   Evidence: PMID 15922108 Closed in the default model.

3274. Transport of Glutaconate, Extracellular
   Glutaconate [cytosol] → Glutaconate [extracellular]
   Evidence: PMID 15922108 Closed in the default model.

3275. Transport of 3-Hydroxy-Isovalerate, Mitochondrial
   3-Hydroxyisovaleric Acid [mitochondria] → 3-Hydroxyisovaleric Acid [cytosol]
   Evidence: PMID 4684367, 7116632 Closed in the default model.

3276. Transport of 3-Hydroxy-Isovalerate, Extracellular
   3-Hydroxyisovaleric Acid [cytosol] → 3-Hydroxyisovaleric Acid [extracellular]
   Evidence: PMID 4684367, 7116632 Closed in the default model.

3277. Transport of 3-Hydroxy-Adipate, Peroxisomal
   3-Hydroxy-Adipate [peroxisome] → 3-Hydroxy-Adipate [cytosol]
   Evidence: PMID 2739576 Closed in the default model.

3278. Transport of 3-Hydroxy-Adipate, Extracellular
   3-Hydroxy-Adipate [cytosol] → 3-Hydroxy-Adipate [extracellular]
   Evidence: PMID 2739576 Closed in the default model.

3279. Transportof 3-Hydroxy-Sebacic Acid, Peroxisomal
   3-Hydroxy-Sebacic Acid [peroxisome] → 3-Hydroxy-Sebacic Acid [cytosol]
   Evidence: PMID 8295400, 14708889, 1444166 Closed in the default model.

3280. Transport of 3-Hydroxy-Sebacic Acid, Extracellular, EC 2.3.1.1
   3-Hydroxy-Sebacic Acid [cytosol] → 3-Hydroxy-Sebacic Acid [extracellular]
   Evidence: PMID 8295400, 14708889, 1444166 Closed in the default model.

3281. Transport of 3-Hydoxy-Suberic Acid, Peroxisomal
   3-Hydoxy-Suberic Acid [peroxisome] → 3-Hydoxy-Suberic Acid [cytosol]
   Evidence: PMID 2001377 Closed in the default model.

3282. Transport of 3-Hydoxy-Suberic Acid, Extracellular
   3-Hydoxy-Suberic Acid [cytosol] → 3-Hydoxy-Suberic Acid [extracellular]
   Evidence: PMID 2001377 Closed in the default model.

3283. Transport of 5-Hydroxy-Hexanoate, Extracellular, EC 2.6.1.2
   5-Hydroxyhexanoic Acid [cytosol] → 5-Hydroxyhexanoic Acid [extracellular]
   Evidence: PMID 8371066 Closed in the default model.

3284. Transport of 7-Hydroxy-Octanoate, Extracellular
   7-Hydroxy-Octanoate [cytosol] → 7-Hydroxy-Octanoate [extracellular]
   Evidence: PMID 8799296, 2094705 Closed in the default model.

3285. Transport of Ethylmalonic Acid
   Ethylmalonic Acid [cytosol] → Ethylmalonic Acid [extracellular]
   Evidence: PMID 500826, 8283379, 22133302, 8725270 Closed in the default model.

3286. Transport of Hexanoyl-Glycine
   Hexanoyl-Glycine [cytosol] → Hexanoyl-Glycine [extracellular]
   Evidence: PMID 500826, 8283379, 22133302, 8725270 Closed in the default model.

3287. Transport of Methyl-Succinate
   Methyl-Succinate [cytosol] → Methyl-Succinate [extracellular]
   Evidence: PMID 8799296, 2094705 Closed in the default model.

3288. Transport of Suberyl-Glycine
   Suberyl-Glycine [cytosol] → Suberyl-Glycine [extracellular]
   Evidence: PMID 2775902, 947635 Closed in the default model.

3289. Transport of 4-Hydroxy-Butyrate, Mitochondrial
   4-Hydroxy-Butyrate [mitochondria] → 4-Hydroxy-Butyrate [cytosol]
   Evidence: PMID 9553943, 3126356

3290. Transport of 4-Hydroxy-Butyrate, Extracellular
   4-Hydroxy-Butyrate [cytosol] → 4-Hydroxy-Butyrate [extracellular]
   Evidence: PMID 9553943, 3126356

3291. 1-Alkyl 2-Acylglycerol 3-Phosphocholine Transport, EC 3.6.3.44, 3.6.3.1
   1-alkyl-2-lysoglycerol-3-phosphocholine [cytosol] + ATP [cytosol] + H2O [cytosol] → 1-alkyl-2-lysoglycerol-3-phosphocholine [extracellular] + ADP [cytosol] + H+ [cytosol] + Pi [cytosol]
   Genes: ABCB4 or ATP8B1 or ATP8B2 or ABCA1 or ATP10A
   Evidence: PMID 9070263, 11355874, 25947375 Closed in the default model.

3292. Transport of 1-Alkyl 2-Acteylglycerol 3-Phosphocholine, EC 3.6.3.44, 3.6.3.1
   2-acetyl-1-alkyl-sn-glycero-3-phosphocholine [cytosol] + ATP [cytosol] + H2O [cytosol] → 2-acetyl-1-alkyl-sn-glycero-3-phosphocholine [extracellular] + ADP [cytosol] + H+ [cytosol] + Pi [cytosol]
   Genes: ABCB4 or ATP8B1 or ATP8B2 or ABCA1 or ATP10A
   Evidence: PMID 9070263, 11355874, 25947375 Closed in the default model.

3293. Transport of Sphingomyeline
   SM pool [cytosol] → SM pool [extracellular]

3294. Extracellular Transport of Digalactosylceramidesulfate, Active Transport, EC 3.6.3.44
   ATP [cytosol] + digalactosylceramidesulfate [cytosol] + H2O [cytosol] → ADP [cytosol] + digalactosylceramidesulfate [extracellular] + H+ [cytosol] + Pi [cytosol]
   Genes: ABCB1 or ABCC1 Closed in the default model.

3295. Extracellular Transport of Sphingomyeline, Active Transport, EC 3.6.3.44
   ATP [cytosol] + H2O [cytosol] + SM pool [cytosol] → ADP [cytosol] + H+ [cytosol] + Pi [cytosol] + SM pool [extracellular]
   Genes: ABCB1 or ABCC1 Closed in the default model.

3296. Transport of 2-Hydroxy-Glutarate, Extracellular
   2-Hydroxy-Glutarate [cytosol] → 2-Hydroxy-Glutarate [extracellular]
   Evidence: PMID 16573641 Closed in the default model.

3297. Transport of Glutarate, Extracellular
   Glutarate [cytosol] → Glutarate [extracellular] Closed in the default model.

3298. Transport of 7Z, 10Z-Hexadecadienoic Acid into Cytosol
   7Z,10Z-Hexadecadienoic Acid [mitochondria] + H+ [inner mitochondria] → H+ [mitochondria] + 7Z,10Z-Hexadecadienoic Acid [cytosol]
   Genes: UCP1
   Evidence: PMID 20388489, 18628202, 11446442, 10428973 Closed in the default model.

3299. Transport of 7Z, 10Z-Hexadecadienoic Acid into Extracellular Space
   ATP [cytosol] + H2O [cytosol] + 7Z,10Z-Hexadecadienoic Acid [cytosol] → ADP [cytosol] + H+ [cytosol] + Pi [cytosol] + 7Z,10Z-Hexadecadienoic Acid [extracellular]
   Evidence: PMID 24653705, 9831619, 5555776, 23104810 Closed in the default model.

3300. Transport of 7, 10, 13-Hexadecatrienoic Acid into Cytosol
   (Z,Z,Z)-7,10,13-Hexadecatrienoic Acid [mitochondria] + H+ [inner mitochondria] → H+ [mitochondria] + (Z,Z,Z)-7,10,13-Hexadecatrienoic Acid [cytosol]
   Genes: UCP1
   Evidence: PMID 20388489, 18628202, 11446442, 10428973 Closed in the default model.

3301. Transport of 7, 10, 13-Hexadecatrienoic Acid into Extracellular Space
   ATP [cytosol] + H2O [cytosol] + (Z,Z,Z)-7,10,13-Hexadecatrienoic Acid [cytosol] → ADP [cytosol] + H+ [cytosol] + Pi [cytosol] + (Z,Z,Z)-7,10,13-Hexadecatrienoic Acid [extracellular]
   Evidence: PMID 24653705, 9831619, 5555776, 23104810 Closed in the default model.

3302. Transport of Trans-Delta-2-Heptadecanoic Acid, Mitochondrial
   Trans-Delta-2-Heptadecanoic Acid [mitochondria] + H+ [inner mitochondria] → H+ [mitochondria] + Trans-Delta-2-Heptadecanoic Acid [cytosol]
   Genes: UCP1
   Evidence: PMID 20388489, 18628202, 11446442, 10428973 Closed in the default model.

3303. Transport of Trans-Delta-2-Heptadecanoic Acid, Extracellular
   ATP [cytosol] + H2O [cytosol] + Trans-Delta-2-Heptadecanoic Acid [cytosol] → ADP [cytosol] + H+ [cytosol] + Pi [cytosol] + Trans-Delta-2-Heptadecanoic Acid [extracellular]
   Evidence: PMID 24653705, 9831619, 5555776, 23104810 Closed in the default model.

3304. Transport of Trans, Cis, Cis-2, 11, 14-Eicosatrienoic Acid
   ATP [cytosol] + H2O [cytosol] + Trans,Cis,Cis-2,11,14-Eicosatrienoic Acid [cytosol] → ADP [cytosol] + H+ [cytosol] + Pi [cytosol] + Trans,Cis,Cis-2,11,14-Eicosatrienoic Acid [extracellular] Closed in the default model.

3305. Transport of 5, 8, 11, 14, 17-Eicosapentenoic Acid, Mitochondrial
   5,8,11,14,17-Eicosapentenoic Acid [mitochondria] + H+ [inner mitochondria] → H+ [mitochondria] + 5,8,11,14,17-Eicosapentenoic Acid [cytosol]
   Genes: UCP1
   Evidence: PMID 20388489, 18628202, 11446442, 10428973 Closed in the default model.

3306. Transport of 5, 8, 11, 14, 17-Eicosapentenoic Acid, Extracellular Space
   ATP [cytosol] + H2O [cytosol] + 5,8,11,14,17-Eicosapentenoic Acid [cytosol] → ADP [cytosol] + H+ [cytosol] + Pi [cytosol] + 5,8,11,14,17-Eicosapentenoic Acid [extracellular]
   Evidence: PMID 24653705, 9831619, 5555776, 23104810 Closed in the default model.

3307. Transport of Androst-4-Ene-3, 17-Dione, Extracellular
   4-androstene-3,17-dione [cytosol] + ATP [cytosol] + H2O [cytosol] → ADP [cytosol] + H+ [cytosol] + Pi [cytosol] + 4-androstene-3,17-dione [extracellular]
   Genes: ABCB1
   Evidence: PMID 15290871

3308. Transport of 5Alpha-Androstane-3Alpha, 17Beta-Diol, Extracellular
   5alpha-androstane-3alpha,17beta-diol [cytosol] + ATP [cytosol] + H2O [cytosol] → ADP [cytosol] + H+ [cytosol] + Pi [cytosol] + 5alpha-androstane-3alpha,17beta-diol [extracellular]
   Genes: ABCB1
   Evidence: PMID 15290871

3309. Transport of 2-Hydroxyestradiol-17Beta, Extracellular
   2-hydroxyestradiol-17beta [cytosol] + ATP [cytosol] + H2O [cytosol] → ADP [cytosol] + H+ [cytosol] + Pi [cytosol] + 2-hydroxyestradiol-17beta [extracellular]
   Genes: ABCB1
   Evidence: PMID 15290871 Closed in the default model.

3310. Transport of 2-Methoxyestrone, Extracellular
   2-methoxyestrone [cytosol] + ATP [cytosol] + H2O [cytosol] → ADP [cytosol] + H+ [cytosol] + Pi [cytosol] + 2-methoxyestrone [extracellular]
   Genes: ABCB1
   Evidence: PMID 15290871 Closed in the default model.

3311. Transport of 2-Methoxyestradiol-17Beta, Extracellular
   2-methoxyestradiol-17beta [cytosol] + ATP [cytosol] + H2O [cytosol] → ADP [cytosol] + H+ [cytosol] + Pi [cytosol] + 2-methoxyestradiol-17beta [extracellular]
   Genes: ABCB1
   Evidence: PMID 15290871

3312. Transport of 21-Hydroxyallopregnanolone, Extracellular
   21-hydroxyallopregnanolone [cytosol] + ATP [cytosol] + H2O [cytosol] → ADP [cytosol] + H+ [cytosol] + Pi [cytosol] + 21-hydroxyallopregnanolone [extracellular]
   Genes: ABCB1
   Evidence: PMID 15290871

3313. Transport of 11-Deoxycortisol, Extracellular
   11-deoxycortisol [cytosol] + ATP [cytosol] + H2O [cytosol] → ADP [cytosol] + H+ [cytosol] + Pi [cytosol] + 11-deoxycortisol [extracellular]
   Genes: ABCB1
   Evidence: PMID 15290871

3314. Transport of 11-Deoxycorticosterone, Extracellular
   11-deoxycorticosterone [cytosol] + ATP [cytosol] + H2O [cytosol] → ADP [cytosol] + H+ [cytosol] + Pi [cytosol] + 11-deoxycorticosterone [extracellular]
   Genes: ABCB1
   Evidence: PMID 15290871

3315. Transport of Pregnenolone, Extracellular
   ATP [cytosol] + H2O [cytosol] + pregnenolone [cytosol] → ADP [cytosol] + H+ [cytosol] + Pi [cytosol] + pregnenolone [extracellular]
   Genes: ABCB1
   Evidence: PMID 15290871

3316. Transport of Allopregnanolone, Extracellular
   allopregnanolone [cytosol] + ATP [cytosol] + H2O [cytosol] → ADP [cytosol] + H+ [cytosol] + Pi [cytosol] + allopregnanolone [extracellular]
   Genes: ABCB1
   Evidence: PMID 15290871

3317. Transport of 17Alpha-Hydroxyprogesterone, Extracellular
   17alpha-hydroxyprogesterone [cytosol] + ATP [cytosol] + H2O [cytosol] → ADP [cytosol] + H+ [cytosol] + Pi [cytosol] + 17alpha-hydroxyprogesterone [extracellular]
   Genes: ABCB1
   Evidence: PMID 15290871

3318. Transport of 17Alpha-Hydroxypregnenolone, Extracellular
   17alpha-hydroxypregnenolone [cytosol] + ATP [cytosol] + H2O [cytosol] → ADP [cytosol] + H+ [cytosol] + Pi [cytosol] + 17alpha-hydroxypregnenolone [extracellular]
   Genes: ABCB1
   Evidence: PMID 15290871

3319. Transport of 5Alpha-Pregnane-3, 20-Dione, Extracellular
   5alpha-pregnane-3,20-dione [cytosol] + ATP [cytosol] + H2O [cytosol] → ADP [cytosol] + H+ [cytosol] + Pi [cytosol] + 5alpha-pregnane-3,20-dione [extracellular]
   Genes: ABCB1
   Evidence: PMID 15290871

3320. Transport of Pregnenolone Sulfate, Extracellular
   ATP [cytosol] + H2O [cytosol] + pregnenolone sulfate [cytosol] → ADP [cytosol] + H+ [cytosol] + Pi [cytosol] + pregnenolone sulfate [extracellular]
   Genes: ABCB1
   Evidence: PMID 15290871

3321. Transport of 17Alpha-Hydroxypregnenolone Sulfate, Extracellular
   17alpha-hydroxypregnenolone sulfate [cytosol] + ATP [cytosol] + H2O [cytosol] → ADP [cytosol] + H+ [cytosol] + Pi [cytosol] + 17alpha-hydroxypregnenolone sulfate [extracellular]
   Genes: ABCB1
   Evidence: PMID 15290871

3322. Transport (ATP-Dependent) into Extracellular Space, EC 3.6.3.44
   4-hydroxy-2-nonenal [cytosol] + ATP [cytosol] + H2O [cytosol] → ADP [cytosol] + H+ [cytosol] + Pi [cytosol] + 4-hydroxy-2-nonenal [extracellular]
   Genes: ABCC1
   Evidence: PMID 17121932

3323. Transport by Glut-5 Transporter into Extracellular Space
   D-glucarate [extracellular] → D-glucarate [cytosol]
   Genes: SLC2A5
   Evidence: PMID 23084044 Closed in the default model.

3324. 2-Hydroxyphenylacetate Proton Symport, Cytosol, EC 3.6.3.44
   2-hydroxyphenylacetate [cytosol] + H+ [cytosol] ⇌ H+ [extracellular] + 2-hydroxyphenylacetate [extracellular]
   Genes: SLC16A1
   Evidence: PMID 15686408

3325. N (8)-Acetylspermidinium Transport, Cytosol
   N8-acetylspermidine [cytosol] ⇌ N8-acetylspermidine [extracellular]
   Genes: SLC22A1
   Evidence: PMID 23851697

3326. Facilitated Diffusion Through Uniport Oct1 into Extracellular Space, EC 3.6.3.44
   N-methylhistamine [cytosol] → N-methylhistamine [extracellular]
   Genes: SLC22A3
   Evidence: PMID 12883891, 16648665 Closed in the default model.

3327. Facilitated Diffusion Through Uniport Oct2 into Extracellular Space
   N-methylsalsolinol [cytosol] → N-methylsalsolinol [extracellular]
   Genes: SLC22A2
   Evidence: PMID 17460754 Closed in the default model.

3328. Facilitated Diffusion Through Uniport Oct2 into Extracellular Space, EC 3.6.3.44
   salsolinol [cytosol] ⇌ salsolinol [extracellular]
   Genes: SLC22A2
   Evidence: PMID 17460754

3329. Transport by Monocarboxylate Transporter-2 into Extracellular Space
   H+ [extracellular] + 2-oxobutyrate [extracellular] ⇌ 2-oxobutyrate [cytosol] + H+ [cytosol]
   Genes: SLC16A7
   Evidence: PMID 9786900, 17502341

3330. MAR05348
   2-oxobutyrate [cytosol] + H+ [cytosol] → 2-oxobutyrate [mitochondria] + H+ [mitochondria]
   Genes: SLC16A8 or SLC16A6 or SLC16A7 or SLC16A3 or SLC16A1 or SLC16A4 or SLC16A5
   Evidence: PMID 12107270, 12739169, 12829793, 17245649, 18375207, 8476015, 8557697, 9786900

3331. MAR05349
   2-oxobutyrate [mitochondria] + H+ [inner mitochondria] → 2-oxobutyrate [cytosol] + H+ [mitochondria]
   Genes: SLC16A8 or SLC16A6 or SLC16A7 or SLC16A3 or SLC16A1 or SLC16A4 or SLC16A5
   Evidence: PMID 17603022, 6240978, 7876265 Closed in the default model.

3332. Transport by ABCg2 into Extracellular Space, EC 3.6.3.44
   ATP [cytosol] + H2O [cytosol] + protoporphyrin [cytosol] → ADP [cytosol] + H+ [cytosol] + Pi [cytosol] + protoporphyrin [extracellular]
   Genes: ABCG2
   Evidence: PMID 20705604

3333. Tyraminium Proton Symport, Cytosol, EC 3.6.3.44
   H+ [cytosol] + tyramine [cytosol] ⇌ H+ [extracellular] + tyramine [extracellular]
   Genes: SLC29A4
   Evidence: PMID 16099839

3334. Tryptaminium Transport, Cytosol
   H+ [cytosol] + tryptamine [cytosol] → H+ [extracellular] + tryptamine [extracellular]
   Genes: SLC29A4
   Evidence: PMID 16099839, 22396231 Closed in the default model.

3335. Transport by Pmat Transporter into Extracellular Space, EC 3.6.3.44
   H+ [cytosol] + N-methylsalsolinol [cytosol] → H+ [extracellular] + N-methylsalsolinol [extracellular]
   Genes: SLC29A4
   Evidence: PMID 26376205 Closed in the default model.

3336. Transport in via Sodium Symport into Extracellular Space
   Na+ [extracellular] + selenomethionine [extracellular] → Na+ [cytosol] + selenomethionine [cytosol]
   Genes: (CLTRN and SLC6A19) or (ACE2 and SLC6A19) or SLC38A1 or SLC38A2 or SLC22A5 or SLC6A14
   Evidence: PMID 2723818 Closed in the default model.

3337. Assumed Passive Diffusion into Extracellular Space
   selenomethionine [extracellular] ⇌ selenomethionine [cytosol]

3338. Transport (ATP-Dependent) into Extracellular Space
   5(S)-HEPE [cytosol] + ATP [cytosol] + H2O [cytosol] → ADP [cytosol] + H+ [cytosol] + Pi [cytosol] + 5(S)-HEPE [extracellular]
   Genes: ABCC1 or ABCC4
   Evidence: PMID 18353444, 23945567

3339. Transport (ATP-Dependent) into Extracellular Space, EC 3.6.3.44
   5,15-DiHETE [cytosol] + ATP [cytosol] + H2O [cytosol] → ADP [cytosol] + H+ [cytosol] + Pi [cytosol] + 5,15-DiHETE [extracellular]
   Genes: ABCC1 or ABCC4
   Evidence: PMID 18353444, 23945567

3340. Transport (ATP-Dependent) into Extracellular Space
   15-deoxy-prostaglandin J2 [cytosol] + ATP [cytosol] + H2O [cytosol] → ADP [cytosol] + H+ [cytosol] + Pi [cytosol] + 15-deoxy-prostaglandin J2 [extracellular]
   Genes: ABCC1 or ABCC4
   Evidence: PMID 12835412, 18353444 Closed in the default model.

3341. Transport (ATP-Dependent) into Extracellular Space, EC 3.6.3.44
   11-dehydro-thromboxane B2 [cytosol] + ATP [cytosol] + H2O [cytosol] → ADP [cytosol] + H+ [cytosol] + Pi [cytosol] + 11-dehydro-thromboxane B2 [extracellular]
   Genes: ABCC1 or ABCC4
   Evidence: PMID 12835412, 18353444

3342. Transport by Ent1/Ent2 into Extracellular Space
   quinonoid dihydrobiopterin [extracellular] ⇌ quinonoid dihydrobiopterin [cytosol]
   Genes: SLC29A1 or SLC29A2
   Evidence: PMID 20956085

3343. Export Mediated by ATP Binding Cassette (ABC) Transporters, EC 3.6.3.44
   ATP [cytosol] + H2O [cytosol] + sphingosine-1-phosphate [cytosol] → ADP [cytosol] + H+ [cytosol] + Pi [cytosol] + sphingosine-1-phosphate [extracellular]
   Genes: ABCC1 or ABCA1

3344. Tyraminium Transport, Cytosol, EC 3.6.3.44
   tyramine [cytosol] → tyramine [extracellular]
   Genes: SLC22A2 or SLC22A3 or SLC22A1
   Evidence: PMID 16722235 Closed in the default model.

3345. Facilitated Diffusion Through Uniport Octs Transporters into Extracellular Space
   1,3-diaminopropane [cytosol] ⇌ 1,3-diaminopropane [extracellular]
   Genes: SLC22A2 or SLC22A3 or SLC22A1
   Evidence: PMID 23458604, 21128598

3346. (3, 4-Dihydroxyphenyl)Acetate (Dopac) Transport, Cytosol
   3,4-dihydroxyphenylacetate [cytosol] ⇌ 3,4-dihydroxyphenylacetate [extracellular]
   Genes: SLC22A8 or SLC22A6
   Evidence: PMID 14737013

3347. 3, 4-Dihydroxymandelate Transport, Cytosol
   3,4-dihydroxymandelate [cytosol] ⇌ 3,4-dihydroxymandelate [extracellular]
   Genes: SLC22A8 or SLC22A6
   Evidence: PMID 14737013

3348. 5-Methoxytryptophol Transport, Cytosol
   5-methoxytryptophol [cytosol] ⇌ 5-methoxytryptophol [extracellular]
   Genes: SLC22A8 or SLC22A6
   Evidence: PMID 14737013

3349. Transport of Isobutyrylglycine into Cytosol
   isobutyrylglycine [mitochondria] → isobutyrylglycine [cytosol]
   Evidence: PMID 20836999 Closed in the default model.

3350. Transport of Isobutyrylglycine into Extracellular Space, EC 3.1.2.2
   isobutyrylglycine [cytosol] → isobutyrylglycine [extracellular]
   Evidence: PMID 20836999 Closed in the default model.

3351. Transport of N-Acetyl-L-Cysteine into Cytosol
   N-acetyl-L-cysteine [mitochondria] ⇌ N-acetyl-L-cysteine [cytosol]

3352. Transport of N-Acetyl-L-Cysteine into Extracellular Space
   N-acetyl-L-cysteine [cytosol] ⇌ N-acetyl-L-cysteine [extracellular]

3353. Transport of Trans-4-Coumarate, Mitochondrial
   4-coumarate [mitochondria] ⇌ 4-coumarate [cytosol]

3354. Transport of 4-Hydroxybenzoate, Extracellular Space
   4-hydroxybenzoate [cytosol] → 4-hydroxybenzoate [extracellular]

3355. Transport of Succinic Semialdehyde, Mitochondrial
   succinate semialdehyde [mitochondria] ⇌ succinate semialdehyde [cytosol]

3356. Transport of Succinic Semialdehyde, Extracellular Space, EC 3.1.2.2
   succinate semialdehyde [cytosol] ⇌ succinate semialdehyde [extracellular]

3357. Transport of 15(R)-HEPE, Endoplasmatic Reticulum, Active Transport
   15(R)-HEPE [endoplasmic reticulum] + ATP [endoplasmic reticulum] + H2O [endoplasmic reticulum] → 15(R)-HEPE [cytosol] + ADP [endoplasmic reticulum] + H+ [endoplasmic reticulum] + Pi [endoplasmic reticulum]
   Evidence: PMID 24653705, 9831619, 5555776, 23104810 Closed in the default model.

3358. Transport of 15(R)-HEPE, Extracellular Space, Active Transport, EC 3.1.2.2
   15(R)-HEPE [cytosol] + ATP [cytosol] + H2O [cytosol] → ADP [cytosol] + H+ [cytosol] + Pi [cytosol] + 15(R)-HEPE [extracellular]
   Evidence: PMID 24653705, 9831619, 5555776, 23104810

3359. Transport of Succinic Semialdehyde, Mitochondrial
   ecgonine-methyl ester [endoplasmic reticulum] → ecgonine-methyl ester [cytosol] Closed in the default model.

3360. Transport of Succinic Semialdehyde, Extracellular Space
   ecgonine-methyl ester [cytosol] ⇌ ecgonine-methyl ester [extracellular]

3361. Transport of 12 Hydroxy Arachidonic Acid, Endoplasmatic Reticulum, Active Transport
   12-hydroxy-arachidonate [endoplasmic reticulum] + ATP [endoplasmic reticulum] + H2O [endoplasmic reticulum] → ADP [endoplasmic reticulum] + H+ [endoplasmic reticulum] + Pi [endoplasmic reticulum] + 12-hydroxy-arachidonate [cytosol]
   Evidence: PMID 9831619, 5555776, 23104810

3362. Transport of 12 Hydroxy Arachidonic Acid, Extracellular Space, Active Transport
   ATP [cytosol] + H2O [cytosol] + 12-hydroxy-arachidonate [cytosol] → ADP [cytosol] + H+ [cytosol] + Pi [cytosol] + 12-hydroxy-arachidonate [extracellular]
   Evidence: PMID 9831619, 5555776, 23104810

3363. Transport of 18 Hydroxy Arachidonic Acid, Endoplasmatic Reticulum, Active Transport
   18-hydroxy-arachidonate [endoplasmic reticulum] + ATP [endoplasmic reticulum] + H2O [endoplasmic reticulum] → ADP [endoplasmic reticulum] + H+ [endoplasmic reticulum] + Pi [endoplasmic reticulum] + 18-hydroxy-arachidonate [cytosol]
   Evidence: PMID 9831619, 5555776, 23104810

3364. Transport of 18 Hydroxy Arachidonic Acid, Extracellular Space, Active Transport
   ATP [cytosol] + H2O [cytosol] + 18-hydroxy-arachidonate [cytosol] → ADP [cytosol] + H+ [cytosol] + Pi [cytosol] + 18-hydroxy-arachidonate [extracellular]
   Evidence: PMID 9831619, 5555776, 23104810

3365. Transport of Squalene, Endoplasmatic Reticulum, within Chylomicron
   squalene [endoplasmic reticulum] → squalene [cytosol]
   Evidence: PMID 10998465 Closed in the default model.

3366. Transport of Squalene, Extracellular Space, within Chylomicron
   squalene [cytosol] → squalene [extracellular]
   Evidence: PMID 10998465

3367. Transport of 5-Guanidino-2-Oxopentanoic Acid, Peroxisomal
   5-guanidino-2-oxopentanoate [peroxisome] ⇌ 5-guanidino-2-oxopentanoate [cytosol]

3368. Transport of 5-Guanidino-2-Oxopentanoic Acid, Extracellular
   5-guanidino-2-oxopentanoate [cytosol] ⇌ 5-guanidino-2-oxopentanoate [extracellular]

3369. Transport of 3Beta-Hydroxyandrost-5-En-17-One
   ATP [cytosol] + dehydroepiandrosterone [cytosol] + H2O [cytosol] → ADP [cytosol] + H+ [cytosol] + Pi [cytosol] + dehydroepiandrosterone [extracellular]
   Evidence: PMID 15448171

3370. Transport of 16Alpha-Hydroxydehydroepiandrosterone, Endoplasmatic Reticulum
   16alpha-hydroxydehydroepiandrosterone [endoplasmic reticulum] + ATP [cytosol] + H2O [cytosol] → ADP [cytosol] + H+ [cytosol] + Pi [cytosol] + 16alpha-hydroxydehydroepiandrosterone [cytosol]
   Evidence: PMID 15290871 Closed in the default model.

3371. Transport of 16Alpha-Hydroxydehydroepiandrosterone, Extracellular
   ATP [cytosol] + H2O [cytosol] + 16alpha-hydroxydehydroepiandrosterone [cytosol] → ADP [cytosol] + H+ [cytosol] + Pi [cytosol] + 16alpha-hydroxydehydroepiandrosterone [extracellular]
   Genes: ABCB1
   Evidence: PMID 15290871 Closed in the default model.

3372. Transport of 5Alpha-Androstane-3, 17-Dione, Endoplasmatic Reticulum
   5alpha-androstane-3,17-dione [endoplasmic reticulum] + ATP [cytosol] + H2O [cytosol] → 5alpha-androstane-3,17-dione [cytosol] + ADP [cytosol] + H+ [cytosol] + Pi [cytosol]
   Evidence: PMID 15290871 Closed in the default model.

3373. Transport of 5Alpha-Androstane-3, 17-Dione, Extracellular
   5alpha-androstane-3,17-dione [cytosol] + ATP [cytosol] + H2O [cytosol] → ADP [cytosol] + H+ [cytosol] + Pi [cytosol] + 5alpha-androstane-3,17-dione [extracellular]
   Genes: ABCB1
   Evidence: PMID 15290871

3374. Transport of Estrone, Extracellular
   ATP [cytosol] + estrone [cytosol] + H2O [cytosol] → ADP [cytosol] + H+ [cytosol] + Pi [cytosol] + estrone [extracellular]
   Evidence: PMID 15290871, 11105986

3375. Transport of 2-Hydroxyestrone, Extracellular
   2-hydroxyestrone [cytosol] + ATP [cytosol] + H2O [cytosol] → ADP [cytosol] + H+ [cytosol] + Pi [cytosol] + 2-hydroxyestrone [extracellular]
   Evidence: PMID 15290871, 11105986

3376. Transport of Cholesterol-Ester-Palm, Endoplasmatic Reticulum, within Lipoproteins
   cholesterol-ester-palm [endoplasmic reticulum] → cholesterol-ester-palm [cytosol]
   Evidence: PMID 10998465 Closed in the default model.